One subsystem of metannogen (qiqiguana/candor), a genome-scale metabolic model of an organism or community that the file does not name: 10 reactions.
The model file names no subsystems; reactions are grouped by the subsystem or pathway that their identifiers have in BiGG, VMH, KEGG or MetaCyc, so a group may be only a fragment of its pathway.

- S 3 Hydroxybutanoyl CoA ⇌ Crotonoyl_CoA + H2O in the mitochondrium. S 3 Hydroxybutanoyl CoA hydro lyase, no gene assigned.
- Glutaryl_CoA + Ubiquinone ⇌ Crotonoyl_CoA + CO2 + Ubiquinol in the mitochondrium. Glutaryl CoA: acceptor 2,3 oxidoreductase decarboxylating, no gene assigned.
- S 3 Hydroxybutanoyl CoA + NAD+ ⇌ NADH + H+ + Acetoacetyl_CoA in the mitochondrium. S 3 Hydroxybutanoyl CoA:NAD+ oxidoreductase, no gene assigned.
- 2 Acetyl_CoA ⇌ CoA + Acetoacetyl_CoA in the mitochondrium. Acetyl CoA:acetyl CoA C acetyltransferase, no gene assigned.
- S 3 Hydroxybutanoyl CoA + NAD+ ⇌ NADH + H+ + Acetoacetyl_CoA in the peroxysome. S 3 Hydroxybutanoyl CoA:NAD+ oxidoreductase, no gene assigned.
- 2 Acetyl_CoA ⇌ CoA + Acetoacetyl_CoA in the peroxysome. Acetyl CoA:acetyl CoA C acetyltransferase, no gene assigned.
- 2 Acetyl_CoA ⇌ CoA + Acetoacetyl_CoA in the cytosol. Acetyl CoA:acetyl CoA C acetyltransferase, no gene assigned.
- Palmitoyl_CoA + L_Carnitine ⇌ CoA + L_Palmitoylcarnitine in the cytosol. Palmitoyl CoA:L carnitine O palmitoyltransferase, no gene assigned.
- Palmitoyl_CoA + L_Carnitine ⇌ CoA + L_Palmitoylcarnitine in the mitochondrium. Palmitoyl CoA:L carnitine O palmitoyltransferase, no gene assigned.
- Palmitoyl_CoA + L_Carnitine ⇌ CoA + L_Palmitoylcarnitine in the peroxysome. Palmitoyl CoA:L carnitine O palmitoyltransferase, no gene assigned.

Subsystem: Fatty Acid Degradation